One subsystem of eco_cell (igem2016-uoft-drylab/gol_FBA), a genome-scale metabolic model of Escherichia coli str. K-12 substr. MG1655: 38 reactions and 29 genes.

reaction | equation | compartment | EC | gene rule | PMID
D-alanine-D-alanine dipeptidase | D-Alanyl-D-alanine + H2O -> 2 D-Alanine | cytoplasm | 3.4.17.14 | ddpX | -
murein D,D-endopeptidase (murein3px4p) (periplasm) | H2O + two disacharide linked murein units, tripeptide crosslinked tetrapeptide (A2pm->D-ala) (middle of chain) -> two linked disacharide tetrapeptide and tripeptide murein units (uncrosslinked, middle of chain) | periplasm | - | dacB or mepA or pbpG | -
murein lytic transglycosylase (murein4p3p) (periplasm) | two linked disacharide tetrapeptide and tripeptide murein units (uncrosslinked, middle of chain) -> N-Acetyl-D-glucosamine(anhydrous)N-Acetylmuramyl-tripeptide + N-Acetyl-D-glucosamine(anhydrous)N-Acetylmuramyl-tetrapeptide | periplasm | - | emtA or mltF or mltC or slt or mltA or mltB | -
N-Acetyl-D-glucosamine(anhydrous)N-Acetylmuramyl-tripeptide amidase (periplasm) | N-Acetyl-D-glucosamine(anhydrous)N-Acetylmuramyl-tripeptide + H2O -> L-alanine-D-glutamate-meso-2,6-diaminoheptanedioate + N-Acetyl-D-glucosamine(anhydrous)N-Acetylmuramic acid | periplasm | - | amiA or amiC or amiB | -
tripeptide (LalaDgluMdap) transport via ABC system (periplasm) | L-alanine-D-glutamate-meso-2,6-diaminoheptanedioate [periplasm] + H2O [cytoplasm] + ATP [cytoplasm] -> H+ [cytoplasm] + L-alanine-D-glutamate-meso-2,6-diaminoheptanedioate [cytoplasm] + ADP [cytoplasm] + Phosphate [cytoplasm] | several | - | mppA and oppB and oppC and oppD and oppF | -
L-alanyl-gamma-D-glutamyl-meso-diaminopimelate hydrolase | L-alanine-D-glutamate-meso-2,6-diaminoheptanedioate + H2O -> L-alanine-D-glutamate + meso-2,6-Diaminoheptanedioate | cytoplasm | - | mpaA | -
L-alanyl-gamma-glutamate epimerase | L-alanine-D-glutamate <-> L-alanine-L-glutamate | cytoplasm | 5.1.1.20 | ycjG | -
L-alanyl-gamma-L-glutamate peptidase | L-alanine-L-glutamate + H2O -> L-Alanine + L-Glutamate | cytoplasm | 3.4.13.18 | pepD | -
UDP-N-acetylmuramate:L-alanyl-gamma-D-glutamyl-meso-diaminopimelate ligase | L-alanine-D-glutamate-meso-2,6-diaminoheptanedioate + UDP-N-acetylmuramate + ATP -> H+ + UDP-N-acetylmuramoyl-L-alanyl-D-gamma-glutamyl-meso-2,6-diaminopimelate + ADP + Phosphate | cytoplasm | - | mpl | -
GlcNAc-anhMurNAc transport in via proton symport (periplasm) | N-Acetyl-D-glucosamine(anhydrous)N-Acetylmuramic acid [periplasm] + H+ [periplasm] -> H+ [cytoplasm] + N-Acetyl-D-glucosamine(anhydrous)N-Acetylmuramic acid [cytoplasm] | several | - | ampG | -
N-Acetyl-D-glucosamine(anhydrous)N-Acetylmuramyl beta -1,4-N-acetylglucosaminidase | N-Acetyl-D-glucosamine(anhydrous)N-Acetylmuramic acid + H2O -> N-Acetyl-D-glucosamine + 1,6-anhydrous-N-Acetylmuramate | cytoplasm | - | nagZ | -
N-acetylglucosamine kinase | N-Acetyl-D-glucosamine + ATP -> N-Acetyl-D-glucosamine 6-phosphate + ADP + H+ | cytoplasm | 2.7.1.59 | nagK | -
1,6-anhydrous-N-Acetylmuramate kinase | H2O + ATP + 1,6-anhydrous-N-Acetylmuramate -> H+ + N-acetylmuramate 6-phosphate + ADP | cytoplasm | - | anmK | -
GlcNAc-anhMurNAc tripeptide transport in via proton symport (periplasm) | N-Acetyl-D-glucosamine(anhydrous)N-Acetylmuramyl-tripeptide [periplasm] + H+ [periplasm] -> H+ [cytoplasm] + N-Acetyl-D-glucosamine(anhydrous)N-Acetylmuramyl-tripeptide [cytoplasm] | several | - | ampG | -
N-Acetyl-D-glucosamine(anhydrous)N-Acetylmuramyl-tripeptide amidase | N-Acetyl-D-glucosamine(anhydrous)N-Acetylmuramyl-tripeptide + H2O -> L-alanine-D-glutamate-meso-2,6-diaminoheptanedioate + N-Acetyl-D-glucosamine(anhydrous)N-Acetylmuramic acid | cytoplasm | - | ampD | -
N-Acetyl-D-glucosamine(anhydrous)N-Acetylmuramyl-tripeptide beta -1,4-N-acetylglucosaminidase | N-Acetyl-D-glucosamine(anhydrous)N-Acetylmuramyl-tripeptide + H2O -> N-Acetyl-D-glucosamine + 1,6-anhydrous-N-Acetylmuramyl-tripeptide | cytoplasm | - | nagZ | -
anhydrous-N-Acetylmuramyl-tripeptide amidase | 1,6-anhydrous-N-Acetylmuramyl-tripeptide + H2O -> L-alanine-D-glutamate-meso-2,6-diaminoheptanedioate + 1,6-anhydrous-N-Acetylmuramate | cytoplasm | - | ampD | -
N-Acetyl-D-glucosamine(anhydrous)N-Acetylmuramyl-tetrapeptide amidase (periplasm) | N-Acetyl-D-glucosamine(anhydrous)N-Acetylmuramyl-tetrapeptide + H2O -> L-alanine-D-glutamate-meso-2,6-diaminoheptanedioate-D-alanine + N-Acetyl-D-glucosamine(anhydrous)N-Acetylmuramic acid | periplasm | - | amiA or amiC or amiB | -
tetrapeptide L,D-carboxypeptidase (periplasm) | L-alanine-D-glutamate-meso-2,6-diaminoheptanedioate-D-alanine + H2O -> L-alanine-D-glutamate-meso-2,6-diaminoheptanedioate + D-Alanine | periplasm | - | - | -
tetrapeptide (LalaDgluMdapDala) transport via ABC system (periplasm) | H2O [cytoplasm] + L-alanine-D-glutamate-meso-2,6-diaminoheptanedioate-D-alanine [periplasm] + ATP [cytoplasm] -> H+ [cytoplasm] + L-alanine-D-glutamate-meso-2,6-diaminoheptanedioate-D-alanine [cytoplasm] + ADP [cytoplasm] + Phosphate [cytoplasm] | several | - | oppA and oppB and oppC and oppD and oppF | -
tetrapeptide L,D-carboxypeptidase | L-alanine-D-glutamate-meso-2,6-diaminoheptanedioate-D-alanine + H2O -> L-alanine-D-glutamate-meso-2,6-diaminoheptanedioate + D-Alanine | cytoplasm | - | ldcA | -
UDP-N-acetylmuramate:L-alanyl-gamma-D-glutamyl-meso-diaminopimelate-D-alanine ligase | UDP-N-acetylmuramate + L-alanine-D-glutamate-meso-2,6-diaminoheptanedioate-D-alanine + ATP -> H+ + ADP + UDP-N-acetylmuramoyl-L-alanyl-D-gamma-glutamyl-meso-2,6-diaminopimelate-D-alanine + Phosphate | cytoplasm | - | mpl | -
UDP-N-acetylmuramoyl-L-alanyl-D-gamma-glutamyl-meso-2,6-diaminopimelate-D-alanine L,D-carboxypeptidase | UDP-N-acetylmuramoyl-L-alanyl-D-gamma-glutamyl-meso-2,6-diaminopimelate-D-alanine + H2O -> D-Alanine + UDP-N-acetylmuramoyl-L-alanyl-D-gamma-glutamyl-meso-2,6-diaminopimelate | cytoplasm | - | ldcA | -
N-Acetyl-D-glucosamine(anhydrous)N-Acetylmuramyl-tetrapeptide L,D-carboxypeptidase (periplasmic) | H2O + N-Acetyl-D-glucosamine(anhydrous)N-Acetylmuramyl-tetrapeptide -> D-Alanine + N-Acetyl-D-glucosamine(anhydrous)N-Acetylmuramyl-tripeptide | periplasm | - | - | -
GlcNAc-anhMurNAc tetrapeptide transport in via proton symport (periplasm) | N-Acetyl-D-glucosamine(anhydrous)N-Acetylmuramyl-tetrapeptide [periplasm] + H+ [periplasm] -> H+ [cytoplasm] + N-Acetyl-D-glucosamine(anhydrous)N-Acetylmuramyl-tetrapeptide [cytoplasm] | several | - | ampG | -
N-Acetyl-D-glucosamine(anhydrous)N-Acetylmuramyl-tetrapeptide amidase | N-Acetyl-D-glucosamine(anhydrous)N-Acetylmuramyl-tetrapeptide + H2O -> L-alanine-D-glutamate-meso-2,6-diaminoheptanedioate-D-alanine + N-Acetyl-D-glucosamine(anhydrous)N-Acetylmuramic acid | cytoplasm | - | ampD | -
N-Acetyl-D-glucosamine(anhydrous)N-Acetylmuramyl-tetrapeptide L,D-carboxypeptidase | N-Acetyl-D-glucosamine(anhydrous)N-Acetylmuramyl-tetrapeptide + H2O -> D-Alanine + N-Acetyl-D-glucosamine(anhydrous)N-Acetylmuramyl-tripeptide | cytoplasm | - | ldcA | -
N-Acetyl-D-glucosamine(anhydrous)N-Acetylmuramyl-tetrapeptide beta -1,4-N-acetylglucosaminidase | N-Acetyl-D-glucosamine(anhydrous)N-Acetylmuramyl-tetrapeptide + H2O -> N-Acetyl-D-glucosamine + 1,6-anhydrous-N-Acetylmuramyl-tetrapeptide | cytoplasm | - | nagZ | -
anhydrous-N-Acetylmuramyl-tetrapeptide amidase | 1,6-anhydrous-N-Acetylmuramyl-tetrapeptide + H2O -> L-alanine-D-glutamate-meso-2,6-diaminoheptanedioate-D-alanine + 1,6-anhydrous-N-Acetylmuramate | cytoplasm | - | ampD | -
anhydrous-N-Acetylmuramyl-tetrapeptide L,D-carboxypeptidase | 1,6-anhydrous-N-Acetylmuramyl-tetrapeptide + H2O -> 1,6-anhydrous-N-Acetylmuramyl-tripeptide + D-Alanine | cytoplasm | - | ldcA | -
murein D,D-endopeptidase (murein5px4p) (periplasm) | two disacharide linked murein units, pentapeptide crosslinked tetrapeptide (A2pm->D-ala) (middle of chain) + H2O -> two linked disacharide pentapeptide and tetrapeptide murein units (uncrosslinked, middle of chain) | periplasm | - | dacB or mepA or pbpG | -
murein D,D-endopeptidase (murein4px4px4p) (periplasm) | three disacharide linked murein units (tetrapeptide crosslinked tetrapeptide (A2pm->D-ala) & tetrapeptide corsslinked tetrapeptide (A2pm->D-ala)) (middle of chain) + H2O -> three disacharide linked murein units (tetrapeptide crosslinked tetrapeptide (A2pm->D-ala), one uncrosslinked tetrapaptide) (middle of chain) | periplasm | - | dacB or mepA or pbpG | -
murein lytic transglycosylase (murein4px4p4p) (periplasm) | three disacharide linked murein units (tetrapeptide crosslinked tetrapeptide (A2pm->D-ala), one uncrosslinked tetrapaptide) (middle of chain) -> N-Acetyl-D-glucosamine(anhydrous)N-Acetylmuramyl-tetrapeptide + two disacharide linked murein units, tetrapeptide corsslinked tetrapeptide (A2pm->D-ala) (middle of chain) | periplasm | - | mltB or emtA or mltC or mltF or slt or mltA | -
murein D,D-endopeptidase (murein4px4p) (periplasm) | H2O + two disacharide linked murein units, tetrapeptide corsslinked tetrapeptide (A2pm->D-ala) (middle of chain) -> two linked disacharide tetrapeptide murein units (uncrosslinked, middle of chain) | periplasm | - | dacB or mepA or pbpG | -
murein lytic transglycosylase (murein4p4p) (periplasm) | two linked disacharide tetrapeptide murein units (uncrosslinked, middle of chain) -> 2 N-Acetyl-D-glucosamine(anhydrous)N-Acetylmuramyl-tetrapeptide | periplasm | - | mltF or mltC or slt or mltA or mltB or emtA | -
murein L,D-endopeptidase (murein3px3p) (periplasm) | two disacharide linked murein units, tripeptide crosslinked tripeptide (A2pm->A2pm) (middle of chain) + H2O -> two linked disacharide tripeptide murein units (uncrosslinked, middle of chain) | periplasm | - | - | -
murein lytic transglycosylase (murein3p3p) (periplasm) | two linked disacharide tripeptide murein units (uncrosslinked, middle of chain) -> 2 N-Acetyl-D-glucosamine(anhydrous)N-Acetylmuramyl-tripeptide | periplasm | - | emtA or mltC or mltF or slt or mltA or mltB | -
murein L,D-endopeptidase (murein5px3p) (periplasm) | two disacharide linked murein units, pentapeptide corsslinked tripeptide (A2pm->A2pm) (middle of chain) + H2O -> two linked disacharide pentapeptide and tripeptide murein units (uncrosslinked, middle of chain) | periplasm | - | - | -

Genes: mppA, oppB, oppC, oppD, oppF, ldcA, oppA, nagK, ampD, amiA, amiC, amiB, nagZ, ampG, ddpX, ycjG, anmK, mpaA, pepD, dacB, mepA, pbpG, mltF, mltC, slt, mltA, mltB, emtA, mpl

Subsystem: Murein Recycling